Transport, extracellular in Bacillus cereus VD014 (part 2 of 2)
Subsystem of AGORA2 Bacillus cereus VD014, a genome-scale metabolic model of Bacillus cereus VD014, version 2.01. It holds 194 reactions and 241 genes.

- ATP [cytosol] + Glycyl-L-methionine [extracellular space] + Water [cytosol] => ADP [cytosol] + Glycyl-L-methionine [cytosol] + proton [cytosol] + hydrogenphosphate [cytosol]. Glycyl-L-methionine transport via ABC system, encoded by (IIA_RS00740 or IIA_RS29845 or IIA_RS05335 or IIA_RS03980) or (IIA_RS05325 or IIA_RS10440 or IIA_RS03970 or IIA_RS03505) or (IIA_RS00735 or IIA_RS03975 or IIA_RS05330) or IIA_RS29825 or (IIA_RS16795 or IIA_RS03670 or IIA_RS00565 or IIA_RS08375 or IIA_RS09135 or IIA_RS03960 or IIA_RS13620 or IIA_RS16785 or IIA_RS05315 or IIA_RS00560 or IIA_RS16790 or IIA_RS05355). MetaNetX MNXR66730.
- ATP [cytosol] + Glycylphenylalanine [extracellular space] + Water [cytosol] => ADP [cytosol] + Glycylphenylalanine [cytosol] + proton [cytosol] + hydrogenphosphate [cytosol]. Glycyl-L-phenylalanine transport via ABC system, encoded by (IIA_RS00740 or IIA_RS29845 or IIA_RS05335 or IIA_RS03980) or (IIA_RS05325 or IIA_RS03970 or IIA_RS03505 or IIA_RS10440) or (IIA_RS00735 or IIA_RS05330 or IIA_RS03975) or IIA_RS29825 or (IIA_RS03670 or IIA_RS16795 or IIA_RS16785 or IIA_RS05315 or IIA_RS13620 or IIA_RS03960 or IIA_RS09135 or IIA_RS08375 or IIA_RS00565 or IIA_RS00560 or IIA_RS16790 or IIA_RS05355). MetaNetX MNXR29610.
- ATP [cytosol] + Glycylproline [extracellular space] + Water [cytosol] => ADP [cytosol] + Glycylproline [cytosol] + proton [cytosol] + hydrogenphosphate [cytosol]. Glycyl-L-proline transport via ABC system, encoded by (IIA_RS00740 or IIA_RS29845 or IIA_RS05335 or IIA_RS03980) or (IIA_RS10440 or IIA_RS03505 or IIA_RS03970 or IIA_RS05325) or (IIA_RS00735 or IIA_RS03975 or IIA_RS05330) or IIA_RS29825 or (IIA_RS05355 or IIA_RS16790 or IIA_RS00560 or IIA_RS00565 or IIA_RS08375 or IIA_RS09135 or IIA_RS03960 or IIA_RS16785 or IIA_RS05315 or IIA_RS13620 or IIA_RS03670 or IIA_RS16795). MetaNetX MNXR27780.
- ATP [cytosol] + Glycyl-L-tyrosine [extracellular space] + Water [cytosol] => ADP [cytosol] + Glycyl-L-tyrosine [cytosol] + proton [cytosol] + hydrogenphosphate [cytosol]. Glycyl-L-tyrosine transport via ABC system, encoded by (IIA_RS00740 or IIA_RS29845 or IIA_RS03980 or IIA_RS05335) or (IIA_RS03505 or IIA_RS03970 or IIA_RS10440 or IIA_RS05325) or (IIA_RS00735 or IIA_RS05330 or IIA_RS03975) or IIA_RS29825 or (IIA_RS00560 or IIA_RS05355 or IIA_RS16790 or IIA_RS16795 or IIA_RS03670 or IIA_RS09135 or IIA_RS08375 or IIA_RS00565 or IIA_RS16785 or IIA_RS13620 or IIA_RS05315 or IIA_RS03960). MetaNetX MNXR29611.
- Glycine [extracellular space] + proton [extracellular space] <=> Glycine [cytosol] + proton [cytosol]. Glycine Reversible Transport via Proton Symport, encoded by 1053223.3.532_7.peg. MetaNetX MNXR100368.
- Water [extracellular space] <=> Water [cytosol]. H2O Transport via Diffusion, no gene assigned. MetaNetX MNXR98641.
- Hydrogen sulfide [extracellular space] <=> Hydrogen sulfide [cytosol]. h2s transport (diffusion), no gene assigned. MetaNetX MNXR31666.
- ATP [cytosol] + Water [cytosol] + Protoheme [extracellular space] => ADP [cytosol] + proton [cytosol] + Protoheme [cytosol] + hydrogenphosphate [cytosol]. Heme transport via ABC system (EC 3.6.3.41), no gene assigned. MetaNetX MNXR76153.
- ATP [cytosol] + Water [cytosol] + hexanesulfonate [extracellular space] => ADP [cytosol] + proton [cytosol] + hexanesulfonate [cytosol] + hydrogenphosphate [cytosol]. hexanesulfonate transport via ABC system, encoded by IIA_RS13780 and IIA_RS13775 and IIA_RS13770. MetaNetX MNXR79916.
- ATP [cytosol] + Water [cytosol] + Hg2+ [cytosol] => ADP [cytosol] + proton [cytosol] + Hg2+ [extracellular space] + hydrogenphosphate [cytosol]. Mercury (Hg+2) ABC transporter, encoded by IIA_RS17540 or IIA_RS01760. MetaNetX MNXR2956.
- proton [extracellular space] + L-histidine [extracellular space] <=> proton [cytosol] + L-histidine [cytosol]. L-histidine reversible transport via proton symport, no gene assigned. MetaNetX MNXR2972.
- Hypoxanthine [extracellular space] <=> Hypoxanthine [cytosol]. Hypoxanthine Transport, encoded by IIA_RS02935 or IIA_RS03255. MetaNetX MNXR100749.
- ATP [cytosol] + Water [cytosol] + L-isoleucine [extracellular space] => ADP [cytosol] + proton [cytosol] + L-isoleucine [cytosol] + hydrogenphosphate [cytosol]. L-isoleucine transport via ABC system, encoded by 1053223.3.1680_22.peg or 1053223.3.1681_25.peg or 1053223.3.1682_24.peg or 1053223.3.1683_23.peg or 1053223.3.1684_26.peg. MetaNetX MNXR3094.
- proton [extracellular space] + L-isoleucine [extracellular space] <=> proton [cytosol] + L-isoleucine [cytosol]. L-isoleucine reversible transport via proton symport, encoded by IIA_RS08560 or IIA_RS11550 or IIA_RS21695 or IIA_RS02915 or IIA_RS09240 or IIA_RS03510 or IIA_RS06580. MetaNetX MNXR3095.
- L-isoleucine [extracellular space] + Sodium [extracellular space] => L-isoleucine [cytosol] + Sodium [cytosol]. Transport of L-Isoleucine  via Sodium Symport, encoded by 1053223.3.1258_27.peg or 1053223.3.1663_27.peg or 1053223.3.1802_27.peg or 1053223.3.2278_27.peg or 1053223.3.4328_27.peg or 1053223.3.529_27.peg or 1053223.3.530_28.peg or 1053223.3.644_27.peg. MetaNetX MNXR100823.
- ATP [cytosol] + Water [cytosol] + Isethionic acid [extracellular space] => ADP [cytosol] + proton [cytosol] + Isethionic acid [cytosol] + hydrogenphosphate [cytosol]. isethionate transport via ABC system, encoded by IIA_RS13780 and IIA_RS13775 and IIA_RS13770. MetaNetX MNXR3136.
- Isoniazid [extracellular space] <=> Isoniazid [cytosol]. Isoniazid permease, no gene assigned.
- L-cysteate(1-) [extracellular space] + ATP [cytosol] + Water [cytosol] => L-cysteate(1-) [cytosol] + ADP [cytosol] + proton [cytosol] + hydrogenphosphate [cytosol]. L-cysteate transport via ABC system, encoded by IIA_RS13770 and IIA_RS13775 and IIA_RS13780. MetaNetX MNXR27800.
- ATP [cytosol] + Water [cytosol] + L-leucine [extracellular space] => ADP [cytosol] + proton [cytosol] + L-leucine [cytosol] + hydrogenphosphate [cytosol]. L-leucine transport via ABC system, encoded by 1053223.3.1680_22.peg or 1053223.3.1681_25.peg or 1053223.3.1682_24.peg or 1053223.3.1683_23.peg or 1053223.3.1684_26.peg. MetaNetX MNXR3222.
- proton [extracellular space] + L-leucine [extracellular space] <=> proton [cytosol] + L-leucine [cytosol]. L-leucine reversible transport via proton symport, encoded by IIA_RS08560 or IIA_RS11550 or IIA_RS09240 or IIA_RS21695 or IIA_RS02915 or IIA_RS03510 or IIA_RS06580. MetaNetX MNXR3223.
- L-leucine [extracellular space] + Sodium [extracellular space] => L-leucine [cytosol] + Sodium [cytosol]. Transport of L-Leucine via Sodium Symport, encoded by 1053223.3.1258_27.peg or 1053223.3.1663_27.peg or 1053223.3.1802_27.peg or 1053223.3.2278_27.peg or 1053223.3.4328_27.peg or 1053223.3.529_27.peg or 1053223.3.530_28.peg or 1053223.3.644_27.peg. MetaNetX MNXR101056.
- proton [extracellular space] + L-lysine [cytosol] => proton [cytosol] + L-lysine [extracellular space]. L-lysine transport out via proton antiport (cytoplasm to extracellular), encoded by IIA_RS08930 or IIA_RS11195 or IIA_RS07400.
- proton [extracellular space] + L-lactate [extracellular space] <=> proton [cytosol] + L-lactate [cytosol]. L-Lactate Reversible Transport via Proton Symport, encoded by WP_001099332.1 or IIA_RS24975 or IIA_RS02545 or WP_000109091.1 or IIA_RS05640. MetaNetX MNXR101277.
- ATP [cytosol] + Water [cytosol] + Maltohexaose [extracellular space] => ADP [cytosol] + proton [cytosol] + Maltohexaose [cytosol] + hydrogenphosphate [cytosol]. maltohexaose transport via ABC system, encoded by IIA_RS18955 or IIA_RS18950 or IIA_RS18975 or IIA_RS18960. MetaNetX MNXR55687.
- ATP [cytosol] + Water [cytosol] + maltotriose [extracellular space] => ADP [cytosol] + proton [cytosol] + maltotriose [cytosol] + hydrogenphosphate [cytosol]. Maltotriose transport via ABC system (EC 3.6.3), encoded by IIA_RS18960 and IIA_RS18955 and IIA_RS18975 and IIA_RS18950. MetaNetX MNXR55689.
- ATP [cytosol] + Water [cytosol] + Maltose [extracellular space] => ADP [cytosol] + proton [cytosol] + Maltose [cytosol] + hydrogenphosphate [cytosol]. maltose transport via ABC system (EC 3.6.3.19), encoded by IIA_RS18975 or (IIA_RS18960 and IIA_RS18950 and IIA_RS18955). MetaNetX MNXR3403.
- Maltose [extracellular space] + Phosphoenolpyruvate [cytosol] => Maltose 6-phosphate [cytosol] + Pyruvate [cytosol]. maltose transport via PEP:Pyr PTS, encoded by IIA_RS19145 and unknown gene and IIA_RS01570 and IIA_RS01570. MetaNetX MNXR3404.
- methanol [extracellular space] <=> methanol [cytosol]. Methanol Diffusion, no gene assigned. MetaNetX MNXR101464.
- ATP [cytosol] + Water [cytosol] + L-methionyl-L-alanine [extracellular space] => ADP [cytosol] + proton [cytosol] + L-methionyl-L-alanine [cytosol] + hydrogenphosphate [cytosol]. L-methionyl-L-alanine transport via ABC system, encoded by (IIA_RS00740 or IIA_RS03980 or IIA_RS29845 or IIA_RS05335) or (IIA_RS05325 or IIA_RS10440 or IIA_RS03505 or IIA_RS03970) or (IIA_RS00735 or IIA_RS05330 or IIA_RS03975) or IIA_RS29825 or (IIA_RS05315 or IIA_RS16785 or IIA_RS13620 or IIA_RS03960 or IIA_RS09135 or IIA_RS08375 or IIA_RS00565 or IIA_RS16795 or IIA_RS03670 or IIA_RS05355 or IIA_RS16790 or IIA_RS00560). MetaNetX MNXR79907.
- ATP [cytosol] + Water [cytosol] + D-Methionine [extracellular space] => ADP [cytosol] + proton [cytosol] + D-Methionine [cytosol] + hydrogenphosphate [cytosol]. D-methionine transport via ABC system, encoded by unknown gene and (IIA_RS01230 or IIA_RS23905 or IIA_RS00490) and (IIA_RS01235 or IIA_RS23900 or WP_000735087.1 or WP_000722399.1 or IIA_RS23895 or WP_000721592.1 or IIA_RS00500). MetaNetX MNXR3489.
- ATP [cytosol] + Water [cytosol] + L-Methionine Sulfoxide [extracellular space] => ADP [cytosol] + proton [cytosol] + L-Methionine Sulfoxide [cytosol] + hydrogenphosphate [cytosol]. L-methionine S-oxide transport via ABC system, encoded by unknown gene and (IIA_RS00490 or IIA_RS01230 or IIA_RS23905) and (WP_000735087.1 or WP_000722399.1 or IIA_RS01235 or IIA_RS23900 or IIA_RS00500 or WP_000721592.1 or IIA_RS23895). MetaNetX MNXR3496.
- ATP [cytosol] + Water [cytosol] + L-methionine-R-sulfoxide [extracellular space] => ADP [cytosol] + proton [cytosol] + L-methionine-R-sulfoxide [cytosol] + hydrogenphosphate [cytosol]. L-methionine R-oxide transport via ABC system, encoded by (IIA_RS01230 or IIA_RS23905 or IIA_RS00490) and unknown gene and (IIA_RS00500 or IIA_RS23895 or WP_000721592.1 or WP_000735087.1 or WP_000722399.1 or IIA_RS23900 or IIA_RS01235). MetaNetX MNXR27805.
- ATP [cytosol] + Water [cytosol] + L-methionine [extracellular space] => ADP [cytosol] + proton [cytosol] + L-methionine [cytosol] + hydrogenphosphate [cytosol]. L-methionine transport via ABC system, encoded by 1053223.3.207_23.peg or 1053223.3.208_24.peg or 1053223.3.209_25.peg or 1053223.3.2466_26.peg or 1053223.3.2467_27.peg or 1053223.3.2468_28.peg or 1053223.3.4755_25.peg or 1053223.3.4756_25.peg or 1053223.3.4757_24.peg or 1053223.3.4758_23.peg or 1053223.3.86_24.peg or 1053223.3.87_23.peg or 1053223.3.88_25.peg. MetaNetX MNXR3503.
- proton [extracellular space] + L-methionine [extracellular space] <=> proton [cytosol] + L-methionine [cytosol]. L-methionine reversible transport via proton symport, encoded by 1053223.3.1251.peg.
- Menaquinone 8 [cytosol] <=> Menaquinone 8 [extracellular space]. Menaquinone Secretion/ Uptake (Menaquinone 8), no gene assigned.
- D-Mannitol [extracellular space] + Phosphoenolpyruvate [cytosol] => D-Mannitol 1-phosphate [cytosol] + Pyruvate [cytosol]. mannitol transport via PEP:Pyr PTS, encoded by unknown genes and IIA_RS19145. MetaNetX MNXR38088.
- ATP [cytosol] + Water [cytosol] + Mn2+ [extracellular space] => ADP [cytosol] + proton [cytosol] + Mn2+ [cytosol] + hydrogenphosphate [cytosol]. manganese transport via ABC system (EC 3.6.3.35), encoded by IIA_RS14940 and IIA_RS14950 and IIA_RS14945 and unknown gene. MetaNetX MNXR19986.
- proton [extracellular space] + Mn2+ [extracellular space] => proton [cytosol] + Mn2+ [cytosol]. manganese transport in via proton symport, encoded by IIA_RS08400. MetaNetX MNXR69476.
- ATP [cytosol] + Water [cytosol] + Molybdate [extracellular space] => ADP [cytosol] + proton [cytosol] + Molybdate [cytosol] + hydrogenphosphate [cytosol]. molybdate transport via ABC system (EC 3.6.3.29), encoded by IIA_RS00600. MetaNetX MNXR3623.
- ATP [cytosol] + Water [cytosol] + 3-(n-Morpholino)Propanesulfonic Acid [extracellular space] => ADP [cytosol] + proton [cytosol] + 3-(n-Morpholino)Propanesulfonic Acid [cytosol] + hydrogenphosphate [cytosol]. MOPS transport via ABC system, encoded by IIA_RS13770 and IIA_RS13780 and IIA_RS13775. MetaNetX MNXR79918.
- Menaquinone 7 [cytosol] => Menaquinone 7 [extracellular space]. Menaquinone 7 secretion, no gene assigned.
- ATP [cytosol] + Water [cytosol] + methanesulfonate [extracellular space] => ADP [cytosol] + proton [cytosol] + methanesulfonate [cytosol] + hydrogenphosphate [cytosol]. methanesulfonate transport via ABC system (periplasm), encoded by IIA_RS13770 and IIA_RS13775 and IIA_RS13780. MetaNetX MNXR3635.
- Nicotinate [extracellular space] => Nicotinate [cytosol]. Uptake of Nicotinic Acid, encoded by 1053223.3.5183.peg. MetaNetX MNXR3743.
- proton [extracellular space] + Sodium [cytosol] <=> proton [cytosol] + Sodium [extracellular space]. Sodium Proton Antiporter (H:Na Is 1:1), encoded by IIA_RS21650 or (IIA_RS03590 or IIA_RS22675 or IIA_RS24190) or (IIA_RS02960 or WP_000665488.1) or ((WP_000253730.1 or IIA_RS01370 or WP_000711511.1 or WP_000843987.1) and (IIA_RS02960 or WP_000665488.1)). MetaNetX MNXR101803.
- Ammonium [extracellular space] <=> Ammonium [cytosol]. Transport of Ammonium ion (EC 3.2.1.18), no gene assigned. MetaNetX MNXR82602.
- NMN [extracellular space] => NMN [cytosol]. NMN permease, encoded by 1053223.3.105_8.peg. MetaNetX MNXR3830.
- proton [extracellular space] + Nitrate [extracellular space] => proton [cytosol] + Nitrate [cytosol]. nitrate transport in via proton symport, encoded by IIA_RS09680. MetaNetX MNXR3846.
- Nitrite [cytosol] + Nitrate [extracellular space] => Nitrite [extracellular space] + Nitrate [cytosol]. nitrate transport in via nitrite antiport, encoded by 1053223.3.1891_9.peg.
- O2 [extracellular space] => O2 [cytosol]. O2 transport in via diffusion, no gene assigned.
- proton [extracellular space] + Orotate [extracellular space] => proton [cytosol] + Orotate [cytosol]. Orotate Transporter, no gene assigned.
- oxalate(2-) [cytosol] => oxalate(2-) [extracellular space]. Oxalate secretion by diffusion, no gene assigned.
- ATP [cytosol] + Water [cytosol] + Lead [cytosol] => ADP [cytosol] + proton [cytosol] + Lead [extracellular space] + hydrogenphosphate [cytosol]. Lead (Pb+2) ABC transporter, encoded by IIA_RS17540 or IIA_RS01760. MetaNetX MNXR94339.
- Pimelate [extracellular space] <=> Pimelate [cytosol]. pimelate transport via diffusion, reversible, no gene assigned.
- ATP [cytosol] + Water [cytosol] + hydrogenphosphate [extracellular space] => ADP [cytosol] + proton [cytosol] + 2 hydrogenphosphate [cytosol]. phosphate transport via ABC system (EC 3.6.3.27), encoded by (IIA_RS20295 or IIA_RS03045) and IIA_RS20280 and (IIA_RS03050 or IIA_RS20290) and (IIA_RS03055 or IIA_RS20285). MetaNetX MNXR4293.
- proton [extracellular space] + hydrogenphosphate [extracellular space] => proton [cytosol] + hydrogenphosphate [cytosol]. PIt6b irreversible, encoded by IIA_RS06640.
- 3 Sodium [extracellular space] + hydrogenphosphate [extracellular space] => 3 Sodium [cytosol] + hydrogenphosphate [cytosol]. PIt7ir, encoded by IIA_RS03425.
- Sodium [extracellular space] + (R)-Pantothenate [extracellular space] => Sodium [cytosol] + (R)-Pantothenate [cytosol]. Pantothenate sodium symporter, encoded by 1053223.3.3316_1.peg. MetaNetX MNXR103054.
- proton [cytosol] + Diphosphate [cytosol] => proton [extracellular space] + Diphosphate [extracellular space]. Diphosphate export via proton symport, encoded by IIA_RS06640. MetaNetX MNXR29077.
- L-proline [extracellular space] <=> L-proline [cytosol]. Transport of Proline via Pat4, encoded by IIA_RS14195. MetaNetX MNXR4457.
- proton [extracellular space] + L-proline [extracellular space] => proton [cytosol] + L-proline [cytosol]. L proline transport in via proton symport, encoded by IIA_RS14195.
- Sodium [extracellular space] + L-proline [extracellular space] => Sodium [cytosol] + L-proline [cytosol]. Na+/Proline-L Symporter, encoded by IIA_RS05590. MetaNetX MNXR103197.
- ATP [cytosol] + Water [cytosol] + Putrescine [extracellular space] => ADP [cytosol] + proton [cytosol] + hydrogenphosphate [cytosol] + Putrescine [cytosol]. Putrescine-ABC transport (EC 3.6.3.31), encoded by IIA_RS05805 and IIA_RS05800 and unknown genes and IIA_RS05790 and IIA_RS05795. MetaNetX MNXR29076.
- proton [extracellular space] + Riboflavin [extracellular space] <=> proton [cytosol] + Riboflavin [cytosol]. riboflavin transport in via proton symport reversible, encoded by IIA_RS06785. MetaNetX MNXR4624.
- ATP [cytosol] + Water [cytosol] + Riboflavin [extracellular space] => ADP [cytosol] + proton [cytosol] + hydrogenphosphate [cytosol] + Riboflavin [cytosol]. Riboflavin Transport (ATP Dependent), encoded by 1053223.3.1298.peg. MetaNetX MNXR104031.
- Phosphoenolpyruvate [cytosol] + Salicin [extracellular space] => Pyruvate [cytosol] + Salicin 6-phosphate [cytosol]. salicin transport via PEP:Pyr PTS, encoded by unknown gene and IIA_RS30590 and IIA_RS30590 and IIA_RS30590 and IIA_RS19145. MetaNetX MNXR55898.
- Phosphoenolpyruvate [cytosol] + D-glucitol [extracellular space] => Pyruvate [cytosol] + D-Sorbitol 6-phosphate [cytosol]. D sorbitol transport via PEPPyr PTS, encoded by IIA_RS19145 and unknown genes. MetaNetX MNXR4785.
- proton [extracellular space] + sulfate [extracellular space] <=> proton [cytosol] + sulfate [cytosol]. sulfate transport in via proton symport, encoded by IIA_RS02750 or IIA_RS03880. MetaNetX MNXR4870.
- ATP [cytosol] + Water [cytosol] + Spermidine [extracellular space] => ADP [cytosol] + proton [cytosol] + hydrogenphosphate [cytosol] + Spermidine [cytosol]. spermidine transport via ABC system (EC 3.6.3.31), encoded by unknown genes and IIA_RS05790 and IIA_RS05795 and IIA_RS05800 and IIA_RS05805 and unknown gene. MetaNetX MNXR29075.
- proton [extracellular space] + Succinate [extracellular space] <=> proton [cytosol] + Succinate [cytosol]. succinate transport via proton symport, no gene assigned. MetaNetX MNXR4949.
- Phosphoenolpyruvate [cytosol] + Sucrose [extracellular space] => Pyruvate [cytosol] + Sucrose 6-phosphate [cytosol]. sucrose transport via PEP:Pyr PTS (EC 2.7.1.69), encoded by IIA_RS03285 and unknown gene and IIA_RS19145 and IIA_RS03285. MetaNetX MNXR4963.
- ATP [cytosol] + Water [cytosol] + sulfoacetate [extracellular space] => ADP [cytosol] + proton [cytosol] + hydrogenphosphate [cytosol] + sulfoacetate [cytosol]. sulfoacetate transport via ABC system, encoded by IIA_RS13770 and IIA_RS13775 and IIA_RS13780. MetaNetX MNXR4964.
- ATP [cytosol] + Water [cytosol] + Taurine [extracellular space] => ADP [cytosol] + proton [cytosol] + hydrogenphosphate [cytosol] + Taurine [cytosol]. taurine transport via ABC system (EC 3.6.3.36), encoded by IIA_RS13770 and IIA_RS13775 and IIA_RS13780. MetaNetX MNXR4988.
- ATP [cytosol] + Water [cytosol] + Thiamin [extracellular space] => ADP [cytosol] + proton [cytosol] + hydrogenphosphate [cytosol] + Thiamin [cytosol]. thiamine transport via ABC system, encoded by 1053223.3.286_24.peg or 1053223.3.287_23.peg or 1053223.3.288_25.peg or 1053223.3.4563_25.peg or 1053223.3.568_25.peg or 1053223.3.569_24.peg or 1053223.3.570_23.peg. MetaNetX MNXR5051.
- proton [extracellular space] + L-threonine [extracellular space] <=> proton [cytosol] + L-threonine [cytosol]. L-threonine reversible transport via proton symport, no gene assigned. MetaNetX MNXR5067.
- Phosphoenolpyruvate [cytosol] + Trehalose [extracellular space] => Pyruvate [cytosol] + alpha,alpha-Trehalose 6-phosphate [cytosol]. trehalose transport via PEP:Pyr PTS (EC 2.7.1.69), encoded by IIA_RS19145 and IIA_RS02640 and IIA_RS02640 and unknown gene. MetaNetX MNXR5126.
- proton [extracellular space] + uracil [extracellular space] => proton [cytosol] + uracil [cytosol]. uracil transport in via proton symport, encoded by IIA_RS18335.
- ATP [cytosol] + Water [cytosol] + L-valine [extracellular space] => ADP [cytosol] + proton [cytosol] + hydrogenphosphate [cytosol] + L-valine [cytosol]. L-valine transport via ABC system, encoded by 1053223.3.1680_22.peg or 1053223.3.1681_25.peg or 1053223.3.1682_24.peg or 1053223.3.1683_23.peg or 1053223.3.1684_26.peg. MetaNetX MNXR5322.
- proton [extracellular space] + L-valine [extracellular space] <=> proton [cytosol] + L-valine [cytosol]. L-valine reversible transport via proton symport, encoded by IIA_RS08560 or IIA_RS11550 or IIA_RS09240 or IIA_RS02915 or IIA_RS21695 or IIA_RS03510 or IIA_RS06580. MetaNetX MNXR5323.
- Sodium [extracellular space] + L-valine [extracellular space] => Sodium [cytosol] + L-valine [cytosol]. L-Valine Transport in via Sodium Symport, encoded by 1053223.3.1258_27.peg or 1053223.3.1663_27.peg or 1053223.3.1802_27.peg or 1053223.3.2278_27.peg or 1053223.3.4328_27.peg or 1053223.3.529_27.peg or 1053223.3.530_28.peg or 1053223.3.644_27.peg. MetaNetX MNXR105189.
- proton [extracellular space] + Xanthine [extracellular space] => proton [cytosol] + Xanthine [cytosol]. xanthine transport in via proton symport, encoded by 1053223.3.1384.peg or 1053223.3.5160.peg or 1053223.3.5622.peg.
- L-glutamate [extracellular space] + Sodium [extracellular space] => L-glutamate [cytosol] + Sodium [cytosol]. Major Facilitator (Mfs) Tcdb:2.A.18.6.3, encoded by IIA_RS06310 or IIA_RS24850.
- Chloride [extracellular space] <=> Chloride [cytosol]. Major Facilitator(MFS) TCDB:2.A.1.14.6, no gene assigned. MetaNetX MNXR1218.
- proton [extracellular space] + L-serine [extracellular space] => proton [cytosol] + L-serine [cytosol]. Major Facilitator (Mfs) Tcdb:2.A.18.8.1, encoded by IIA_RS02930 or (IIA_RS26985 or IIA_RS15825).
- L-serine [extracellular space] <=> L-serine [cytosol]. Major Facilitator (Mfs) Tcdb:2.A.1.44.1, encoded by 1053223.3.3153_11.peg or 1053223.3.5385_12.peg. MetaNetX MNXR104354.
- 7-Aminoclonazepam [extracellular space] <=> 7-Aminoclonazepam [cytosol]. 7-Aminoclonazepam transport, reversible, hypothetical reaction, no gene assigned.
- 7-Amino Nitrozepam [extracellular space] <=> 7-Amino Nitrozepam [cytosol]. 7-Amino Nitrozepam transport, reversible, hypothetical reaction, no gene assigned.
- Chloramphenicol [extracellular space] <=> Chloramphenicol [cytosol]. Chloramphenicol transport, reversible, hypothetical reaction, no gene assigned.
- Clonazepam [extracellular space] <=> Clonazepam [cytosol]. Clonazepam transport, reversible, hypothetical reaction, no gene assigned.
- Nitrosochloramphenicol [extracellular space] <=> Nitrosochloramphenicol [cytosol]. Nitrosochloramphenicol transport, reversible, hypothetical reaction, no gene assigned.
- Nitrazepam, Benzalin, Neozepam [extracellular space] <=> Nitrazepam, Benzalin, Neozepam [cytosol]. Nitrazepam transport, reversible, hypothetical reaction, no gene assigned.
- ATP [cytosol] + Cu2+ [extracellular space] + Water [cytosol] => ADP [cytosol] + Cu2+ [cytosol] + proton [cytosol] + hydrogenphosphate [cytosol]. Copper transport via ABC system (EC 3.6.3.4), encoded by IIA_RS01760 or IIA_RS17540. MetaNetX MNXR19990.
- ATP [cytosol] + Cu2+ [cytosol] + Water [cytosol] => ADP [cytosol] + Cu2+ [extracellular space] + proton [cytosol] + hydrogenphosphate [cytosol]. Copper export via ATPase (EC 3.6.3, 3.6.3.4), encoded by IIA_RS17540 or IIA_RS01760. MetaNetX MNXR19990.
- D-Glutamate [extracellular space] + proton [cytosol] + D-Mannose [cytosol] <=> D-Glutamate [cytosol] + proton [extracellular space] + D-Mannose [extracellular space]. glucose/mannose:H+ permease, encoded by IIA_RS29115.
- D-Mannose [extracellular space] + Phosphoenolpyruvate [cytosol] => D-Mannose 6-phosphate [cytosol] + Pyruvate [cytosol]. D-mannose transport via PEP:Pyr PTS, encoded by unknown genes and IIA_RS19145. MetaNetX MNXR3429.
- proton [extracellular space] + D-Mannose [extracellular space] <=> proton [cytosol] + D-Mannose [cytosol]. D-mannose transport in via proton symport reversible, encoded by IIA_RS29115. MetaNetX MNXR3431.
- ATP [cytosol] + Water [cytosol] + magnesium [extracellular space] => ADP [cytosol] + proton [cytosol] + magnesium [cytosol] + hydrogenphosphate [cytosol]. magnesium transport via ABC system (EC 3.6.3.2), no gene assigned. MetaNetX MNXR3513.
- magnesium [cytosol] <=> magnesium [extracellular space]. magnesium transport in/out via permease (no H+), encoded by (WP_000388920.1 or WP_000964954.1 or WP_000734829.1 or WP_000932387.1) or (IIA_RS14825 or IIA_RS19340 or IIA_RS09180 or WP_002000765.1). MetaNetX MNXR3516.
- ATP [cytosol] + Water [cytosol] + D-ribose [cytosol] => ADP [cytosol] + proton [cytosol] + hydrogenphosphate [cytosol] + D-ribose [extracellular space]. D-ribose transport out via ABC system, encoded by IIA_RS02790 and IIA_RS02805 and IIA_RS02795 and IIA_RS02800. MetaNetX MNXR69860.
- ATP [cytosol] + Water [cytosol] + D-ribose [extracellular space] => ADP [cytosol] + proton [cytosol] + hydrogenphosphate [cytosol] + D-ribose [cytosol]. D-ribose transport via ABC system (EC 3.6.3.17), encoded by IIA_RS02800 and IIA_RS02795 and IIA_RS02805 and IIA_RS02790. MetaNetX MNXR69860.